# Biosynthesis of secondary metabolites - Acinetobacter oleivorans (part 1 of 3)
KEGG pathway acd01110
Organism: Acinetobacter oleivorans (Prokaryotes > Bacteria > other Gammaproteobacteria > Acinetobacter)
Genes are placed on KEGG's reference pathway by orthology. The organism may not use every step.
Class: Pathway map

## Valine/isoleucine biosynthesis, pyruvate => valine / 2-oxobutanoate => isoleucine (module M00019, complete in this genome)
(1) Pyruvate <=> (S)-2-Acetolactate. (S)-2-Acetolactate + CO2 <=> 2 Pyruvate (R00226, EC 2.2.1.6). Catalysed by acetolactate synthase I/II/III large subunit: AOLE_14555, AOLE_16720; acetolactate synthase I/III small subunit: ilvH (AOLE_16715).
(2) (S)-2-Acetolactate <=> 3-Hydroxy-3-methyl-2-oxobutanoic acid (R05071, EC 1.1.1.86). Catalysed by ketol-acid reductoisomerase: AOLE_16710.
(3) 3-Hydroxy-3-methyl-2-oxobutanoic acid <=> (R)-2,3-Dihydroxy-3-methylbutanoate. (R)-2,3-Dihydroxy-3-methylbutanoate + NADP+ <=> 3-Hydroxy-3-methyl-2-oxobutanoic acid + NADPH + H+ (R04440, EC 1.1.1.86). Catalysed by ketol-acid reductoisomerase: AOLE_16710.
  Alternative to steps 2-3: (S)-2-Acetolactate => (R)-2,3-Dihydroxy-3-methylbutanoate. (R)-2,3-Dihydroxy-3-methylbutanoate + NADP+ <=> (S)-2-Acetolactate + NADPH + H+ (R04439, EC 1.1.1.86). Catalysed by ketol-acid reductoisomerase: AOLE_16710.
(4) (R)-2,3-Dihydroxy-3-methylbutanoate <=> 3-Methyl-2-oxobutanoic acid. (R)-2,3-Dihydroxy-3-methylbutanoate <=> 3-Methyl-2-oxobutanoic acid + H2O (R04441, EC 4.2.1.9). Catalysed by dihydroxy-acid dehydratase: AOLE_00105.
(5) 3-Methyl-2-oxobutanoic acid <=> L-Valine. L-Valine + 2-Oxoglutarate <=> 3-Methyl-2-oxobutanoic acid + L-Glutamate (R01214, EC 2.6.1.42). Catalysed by branched-chain amino acid aminotransferase: AOLE_02705.
(6) New starting compound: 2-Oxobutanoate <=> (S)-2-Aceto-2-hydroxybutanoate. Pyruvate + 2-Oxobutanoate <=> (S)-2-Aceto-2-hydroxybutanoate + CO2 (R08648, EC 2.2.1.6). Catalysed by acetolactate synthase I/II/III large subunit: AOLE_14555, AOLE_16720; acetolactate synthase I/III small subunit: ilvH.
(7) (S)-2-Aceto-2-hydroxybutanoate <=> (R)-3-Hydroxy-3-methyl-2-oxopentanoate (R05069, EC 1.1.1.86). Catalysed by ketol-acid reductoisomerase: AOLE_16710.
(8) (R)-3-Hydroxy-3-methyl-2-oxopentanoate <=> (R)-2,3-Dihydroxy-3-methylpentanoate. (R)-2,3-Dihydroxy-3-methylpentanoate + NADP+ <=> (R)-3-Hydroxy-3-methyl-2-oxopentanoate + NADPH + H+ (R05068, EC 1.1.1.86). Catalysed by ketol-acid reductoisomerase: AOLE_16710.
(9) (R)-2,3-Dihydroxy-3-methylpentanoate <=> (S)-3-Methyl-2-oxopentanoic acid. (R)-2,3-Dihydroxy-3-methylpentanoate <=> (S)-3-Methyl-2-oxopentanoic acid + H2O (R05070, EC 4.2.1.9). Catalysed by dihydroxy-acid dehydratase: AOLE_00105.
(10) (S)-3-Methyl-2-oxopentanoic acid <=> L-Isoleucine. L-Isoleucine + 2-Oxoglutarate <=> (S)-3-Methyl-2-oxopentanoic acid + L-Glutamate (R02199, EC 2.6.1.42). Catalysed by branched-chain amino acid aminotransferase: AOLE_02705.

## Histidine biosynthesis, PRPP => histidine (module M00026, complete in this genome)
(1) 5-Phospho-alpha-D-ribose 1-diphosphate <=> 1-(5-Phospho-D-ribosyl)-ATP. 1-(5-Phospho-D-ribosyl)-ATP + Diphosphate <=> ATP + 5-Phospho-alpha-D-ribose 1-diphosphate (R01071, EC 2.4.2.17). Catalysed by ATP phosphoribosyltransferase: hisG (AOLE_16320); ATP phosphoribosyltransferase regulatory subunit: AOLE_13545.
(2) 1-(5-Phospho-D-ribosyl)-ATP <=> Phosphoribosyl-AMP. 1-(5-Phospho-D-ribosyl)-ATP + H2O <=> Phosphoribosyl-AMP + Diphosphate (R04035, EC 3.6.1.31). Catalysed by phosphoribosyl-AMP cyclohydrolase / phosphoribosyl-ATP pyrophosphohydrolase: AOLE_17700.
(3) Phosphoribosyl-AMP <=> 5-(5-Phospho-D-ribosylaminoformimino)-1-(5-phosphoribosyl)-imidazole-4-carboxamide. Phosphoribosyl-AMP + H2O <=> 5-(5-Phospho-D-ribosylaminoformimino)-1-(5-phosphoribosyl)-imidazole-4-carboxamide (R04037, EC 3.5.4.19). Catalysed by phosphoribosyl-AMP cyclohydrolase / phosphoribosyl-ATP pyrophosphohydrolase: AOLE_17700.
(4) 5-(5-Phospho-D-ribosylaminoformimino)-1-(5-phosphoribosyl)-imidazole-4-carboxamide <=> N-(5'-Phospho-D-1'-ribulosylformimino)-5-amino-1-(5''-phospho-D-ribosyl)-4-imidazolecarboxamide (R04640, EC 5.3.1.16). Catalysed by phosphoribosylformimino-5-aminoimidazole carboxamide ribotide isomerase: AOLE_01260.
(5) N-(5'-Phospho-D-1'-ribulosylformimino)-5-amino-1-(5''-phospho-D-ribosyl)-4-imidazolecarboxamide <=> D-erythro-1-(Imidazol-4-yl)glycerol 3-phosphate. N-(5'-Phospho-D-1'-ribulosylformimino)-5-amino-1-(5''-phospho-D-ribosyl)-4-imidazolecarboxamide + L-Glutamine <=> D-erythro-1-(Imidazol-4-yl)glycerol 3-phosphate + 1-(5'-Phosphoribosyl)-5-amino-4-imidazolecarboxamide + L-Glutamate (R04558, EC 4.3.2.10). Catalysed by imidazole glycerol-phosphate synthase subunit HisF: AOLE_01215; imidazole glycerol-phosphate synthase subunit HisH: hisH (AOLE_01275).
(6) D-erythro-1-(Imidazol-4-yl)glycerol 3-phosphate <=> 3-(Imidazol-4-yl)-2-oxopropyl phosphate. D-erythro-1-(Imidazol-4-yl)glycerol 3-phosphate <=> 3-(Imidazol-4-yl)-2-oxopropyl phosphate + H2O (R03457, EC 4.2.1.19). Catalysed by imidazoleglycerol-phosphate dehydratase: hisB (AOLE_01280).
(7) 3-(Imidazol-4-yl)-2-oxopropyl phosphate <=> L-Histidinol phosphate. L-Histidinol phosphate + 2-Oxoglutarate <=> 3-(Imidazol-4-yl)-2-oxopropyl phosphate + L-Glutamate (R03243, EC 2.6.1.9). Catalysed by histidinol-phosphate aminotransferase: AOLE_16310.
(8) L-Histidinol phosphate <=> L-Histidinol. Reaction R03013. No gene is listed for this step.
(9) L-Histidinol <=> L-Histidinal. L-Histidinol + NAD+ <=> L-Histidinal + NADH + H+ (R03012, EC 1.1.1.23). Catalysed by histidinol dehydrogenase: hisD (AOLE_16315).
(10) L-Histidinal <=> L-Histidine. L-Histidinal + H2O + NAD+ <=> L-Histidine + NADH + H+ (R01163, EC 1.1.1.23). Catalysed by histidinol dehydrogenase: hisD.

## Heme biosynthesis, plants and bacteria, glutamate => heme (module M00121, complete in this genome)
(1) L-Glutamate <=> L-Glutamyl-tRNA(Glu). tRNA(Glu) + L-Glutamate + ATP <=> L-Glutamyl-tRNA(Glu) + Diphosphate + AMP (R05578, EC 6.1.1.17). Catalysed by glutamyl-tRNA synthetase: gltX (AOLE_01405).
(2) L-Glutamyl-tRNA(Glu) <=> (S)-4-Amino-5-oxopentanoate. L-Glutamyl-tRNA(Glu) + NADPH + H+ <=> (S)-4-Amino-5-oxopentanoate + tRNA(Glu) + NADP+ (R04109, EC 1.2.1.70). Catalysed by glutamyl-tRNA reductase: hemA (AOLE_15500).
(3) (S)-4-Amino-5-oxopentanoate <=> 5-Aminolevulinate. 5-Aminolevulinate <=> (S)-4-Amino-5-oxopentanoate (R02272, EC 5.4.3.8). Catalysed by glutamate-1-semialdehyde 2,1-aminomutase: AOLE_04825.
(4) 5-Aminolevulinate <=> Porphobilinogen. 2 5-Aminolevulinate <=> Porphobilinogen + 2 H2O (R00036, EC 4.2.1.24). Catalysed by porphobilinogen synthase: AOLE_15175.
(5) Porphobilinogen <=> Hydroxymethylbilane. 4 Porphobilinogen + H2O <=> Hydroxymethylbilane + 4 Ammonia (R00084, EC 2.5.1.61). Catalysed by hydroxymethylbilane synthase: hemC (AOLE_18095).
(6) Hydroxymethylbilane <=> Uroporphyrinogen III. Hydroxymethylbilane <=> Uroporphyrinogen III + H2O (R03165, EC 4.2.1.75). Catalysed by uroporphyrinogen-III synthase: AOLE_18090.
(7) Uroporphyrinogen III <=> Coproporphyrinogen III. Uroporphyrinogen III <=> Coproporphyrinogen III + 4 CO2 (R03197, EC 4.1.1.37). Catalysed by uroporphyrinogen decarboxylase: hemE (AOLE_05200).
(8) Coproporphyrinogen III <=> Protoporphyrinogen IX. Coproporphyrinogen III + Oxygen <=> Protoporphyrinogen IX + 2 CO2 + 2 H2O (R03220, EC 1.3.3.3). Catalysed by coproporphyrinogen III oxidase: AOLE_01945.
(9) Protoporphyrinogen IX => Protoporphyrin. Protoporphyrinogen IX + 3 Acceptor <=> Protoporphyrin + 3 Reduced acceptor (R12605, EC 1.3.99.-). Catalysed by protoporphyrinogen IX oxidase: AOLE_01325, AOLE_15400.
(10) Protoporphyrin <=> Heme. Protoporphyrin + Fe2+ <=> Heme + 2 H+ (R00310, EC 4.98.1.1). Catalysed by protoporphyrin/coproporphyrin ferrochelatase: AOLE_17520.

## Siroheme biosynthesis, glutamyl-tRNA => siroheme (module M00846, complete in this genome)
(1) L-Glutamyl-tRNA(Glu) <=> (S)-4-Amino-5-oxopentanoate. Reaction R04109 (hemA), as in step 2 of module M00121.
(2) (S)-4-Amino-5-oxopentanoate <=> 5-Aminolevulinate. Reaction R02272 (AOLE_04825), as in step 3 of module M00121.
(3) 5-Aminolevulinate <=> Porphobilinogen. Reaction R00036 (AOLE_15175), as in step 4 of module M00121.
(4) Porphobilinogen <=> Hydroxymethylbilane. Reaction R00084 (hemC), as in step 5 of module M00121.
(5) Hydroxymethylbilane <=> Uroporphyrinogen III. Reaction R03165 (AOLE_18090), as in step 6 of module M00121.
(6) Uroporphyrinogen III <=> Precorrin 2. 2 S-Adenosyl-L-methionine + Uroporphyrinogen III <=> 2 S-Adenosyl-L-homocysteine + Precorrin 2 (R03194, EC 2.1.1.107). Catalysed by uroporphyrin-III C-methyltransferase / precorrin-2 dehydrogenase / sirohydrochlorin ferrochelatase: AOLE_03580.
(7) Precorrin 2 <=> Sirohydrochlorin. Precorrin 2 + NAD+ <=> Sirohydrochlorin + NADH + H+ (R03947, EC 1.3.1.76). Catalysed by uroporphyrin-III C-methyltransferase / precorrin-2 dehydrogenase / sirohydrochlorin ferrochelatase: AOLE_03580.
(8) Sirohydrochlorin <=> Siroheme. Siroheme + 2 H+ <=> Fe2+ + Sirohydrochlorin (R02864, EC 4.99.1.4). Catalysed by uroporphyrin-III C-methyltransferase / precorrin-2 dehydrogenase / sirohydrochlorin ferrochelatase: AOLE_03580.

## Shikimate pathway, phosphoenolpyruvate + erythrose-4P => chorismate (module M00022, complete in this genome)
(1) Phosphoenolpyruvate + D-Erythrose 4-phosphate <=> 2-Dehydro-3-deoxy-D-arabino-heptonate 7-phosphate. Phosphoenolpyruvate + D-Erythrose 4-phosphate + H2O <=> 2-Dehydro-3-deoxy-D-arabino-heptonate 7-phosphate + Orthophosphate (R01826, EC 2.5.1.54). Catalysed by 3-deoxy-7-phosphoheptulonate synthase: AOLE_08290, AOLE_10480.
(2) 2-Dehydro-3-deoxy-D-arabino-heptonate 7-phosphate <=> 3-Dehydroquinate. 2-Dehydro-3-deoxy-D-arabino-heptonate 7-phosphate <=> 3-Dehydroquinate + Orthophosphate (R03083, EC 4.2.3.4). Catalysed by 3-dehydroquinate synthase: aroB (AOLE_01505).
(3) 3-Dehydroquinate <=> 3-Dehydroshikimate. 3-Dehydroquinate <=> 3-Dehydroshikimate + H2O (R03084, EC 4.2.1.10). Catalysed by 3-dehydroquinate dehydratase I: aroD (AOLE_08435); 3-dehydroquinate dehydratase II: AOLE_07080.
(4) 3-Dehydroshikimate <=> Shikimate. Shikimate + NADP+ <=> 3-Dehydroshikimate + NADPH + H+ (R02413, EC 1.1.1.25). Catalysed by shikimate dehydrogenase: aroE (AOLE_01940).
(5) Shikimate <=> Shikimate 3-phosphate. ATP + Shikimate <=> ADP + Shikimate 3-phosphate (R02412, EC 2.7.1.71). Catalysed by shikimate kinase: aroK (AOLE_01500).
(6) Shikimate 3-phosphate <=> 5-O-(1-Carboxyvinyl)-3-phosphoshikimate. Phosphoenolpyruvate + Shikimate 3-phosphate <=> Orthophosphate + 5-O-(1-Carboxyvinyl)-3-phosphoshikimate (R03460, EC 2.5.1.19). Catalysed by cyclohexadieny/prephenate dehydrogenase / 3-phosphoshikimate 1-carboxyvinyltransferase: AOLE_05655.
(7) 5-O-(1-Carboxyvinyl)-3-phosphoshikimate <=> Chorismate. 5-O-(1-Carboxyvinyl)-3-phosphoshikimate <=> Chorismate + Orthophosphate (R01714, EC 4.2.3.5). Catalysed by chorismate synthase: AOLE_10290.

## Tryptophan biosynthesis, chorismate => tryptophan (module M00023, complete in this genome)
(1) Chorismate <=> Anthranilate. Chorismate + Ammonia <=> Anthranilate + Pyruvate + H2O (R00985, EC 4.1.3.27). Catalysed by anthranilate synthase component I: AOLE_18040; anthranilate synthase component II: AOLE_05260. Alternatively: Chorismate + L-Glutamine <=> Anthranilate + Pyruvate + L-Glutamate (R00986, EC 4.1.3.27). Catalysed by anthranilate synthase component I: AOLE_18040; anthranilate synthase component II: AOLE_05260.
(2) Anthranilate <=> N-(5-Phospho-D-ribosyl)anthranilate. N-(5-Phospho-D-ribosyl)anthranilate + Diphosphate <=> Anthranilate + 5-Phospho-alpha-D-ribose 1-diphosphate (R01073, EC 2.4.2.18). Catalysed by anthranilate phosphoribosyltransferase: trpD (AOLE_05255).
(3) N-(5-Phospho-D-ribosyl)anthranilate <=> 1-(2-Carboxyphenylamino)-1-deoxy-D-ribulose 5-phosphate (R03509, EC 5.3.1.24). Catalysed by phosphoribosylanthranilate isomerase: AOLE_02855.
(4) 1-(2-Carboxyphenylamino)-1-deoxy-D-ribulose 5-phosphate <=> Indoleglycerol phosphate. 1-(2-Carboxyphenylamino)-1-deoxy-D-ribulose 5-phosphate <=> Indoleglycerol phosphate + CO2 + H2O (R03508, EC 4.1.1.48). Catalysed by indole-3-glycerol phosphate synthase: trpC (AOLE_05250).
(5) Indoleglycerol phosphate <=> L-Tryptophan. L-Serine + Indoleglycerol phosphate <=> L-Tryptophan + D-Glyceraldehyde 3-phosphate + H2O (R02722, EC 4.2.1.20). Catalysed by tryptophan synthase alpha chain: trpA (AOLE_02885); tryptophan synthase beta chain: AOLE_02860, AOLE_10300.

## Glyoxylate cycle (module M00012, complete in this genome)
(1) Acetyl-CoA + Oxaloacetate <=> Citrate. Citrate + CoA <=> Acetyl-CoA + H2O + Oxaloacetate (R00351, EC 2.3.3.1, 2.3.3.5). Catalysed by citrate synthase: AOLE_03680; 2-methylcitrate synthase: AOLE_19000.
(2) Citrate <=> cis-Aconitate. Citrate <=> cis-Aconitate + H2O (R01325, EC 4.2.1.3). Catalysed by aconitate hydratase: AOLE_16670; aconitate hydratase 2 / 2-methylisocitrate dehydratase: AOLE_06510.
(3) cis-Aconitate <=> Isocitrate. Isocitrate <=> cis-Aconitate + H2O (R01900, EC 4.2.1.3). Catalysed by aconitate hydratase: AOLE_16670; aconitate hydratase 2 / 2-methylisocitrate dehydratase: AOLE_06510.
(4) Isocitrate <=> Glyoxylate. Isocitrate <=> Succinate + Glyoxylate (R00479, EC 4.1.3.1). Catalysed by isocitrate/methylisocitrate lyase: AOLE_14300.
(5) Acetyl-CoA + Glyoxylate <=> (S)-Malate. (S)-Malate + CoA <=> Acetyl-CoA + H2O + Glyoxylate (R00472, EC 2.3.3.9). Catalysed by malate synthase: AOLE_10740.
(6) (S)-Malate <=> Oxaloacetate. (S)-Malate + NAD+ <=> Oxaloacetate + NADH + H+ (R00342, EC 1.1.1.37). Catalysed by malate dehydrogenase: AOLE_02365.

## Threonine biosynthesis, aspartate => homoserine => threonine (module M00018, complete in this genome)
(1) L-Aspartate <=> 4-Phospho-L-aspartate. ATP + L-Aspartate <=> ADP + 4-Phospho-L-aspartate (R00480, EC 2.7.2.4). Catalysed by aspartate kinase: AOLE_13565.
(2) 4-Phospho-L-aspartate <=> L-Aspartate 4-semialdehyde. L-Aspartate 4-semialdehyde + Orthophosphate + NADP+ <=> 4-Phospho-L-aspartate + NADPH + H+ (R02291, EC 1.2.1.11). Catalysed by aspartate-semialdehyde dehydrogenase: AOLE_17290.
(3) L-Aspartate 4-semialdehyde <=> L-Homoserine. L-Homoserine + NAD+ <=> L-Aspartate 4-semialdehyde + NADH + H+ (R01773, EC 1.1.1.3). Catalysed by homoserine dehydrogenase: AOLE_10205, AOLE_18210. Alternatively: L-Homoserine + NADP+ <=> L-Aspartate 4-semialdehyde + NADPH + H+ (R01775, EC 1.1.1.3). Catalysed by homoserine dehydrogenase: AOLE_10205, AOLE_18210.
(4) L-Homoserine <=> O-Phospho-L-homoserine. ATP + L-Homoserine <=> ADP + O-Phospho-L-homoserine (R01771, EC 2.7.1.39). Catalysed by phosphoserine / homoserine phosphotransferase: thrH (AOLE_03335); homoserine kinase type II: AOLE_01220.
(5) O-Phospho-L-homoserine <=> L-Threonine. O-Phospho-L-homoserine + H2O <=> L-Threonine + Orthophosphate (R01466, EC 4.2.3.1). Catalysed by threonine synthase: AOLE_18215.

## Leucine biosynthesis, 2-oxoisovalerate => 2-oxoisocaproate (module M00432, complete in this genome)
(1) 3-Methyl-2-oxobutanoic acid + Acetyl-CoA <=> alpha-Isopropylmalate. alpha-Isopropylmalate + CoA <=> Acetyl-CoA + 3-Methyl-2-oxobutanoic acid + H2O (R01213, EC 2.3.3.13). Catalysed by 2-isopropylmalate synthase: AOLE_17050.
(2) alpha-Isopropylmalate <=> (2R,3S)-3-Isopropylmalate. alpha-Isopropylmalate <=> 2-Isopropylmaleate + H2O (R03968, EC 4.2.1.33). Catalysed by 3-isopropylmalate/(R)-2-methylmalate dehydratase large subunit: AOLE_17350; 3-isopropylmalate/(R)-2-methylmalate dehydratase small subunit: leuD (AOLE_17345). Then: (2R,3S)-3-Isopropylmalate <=> 2-Isopropylmaleate + H2O (R04001, EC 4.2.1.33). Catalysed by 3-isopropylmalate/(R)-2-methylmalate dehydratase large subunit: AOLE_17350; 3-isopropylmalate/(R)-2-methylmalate dehydratase small subunit: leuD.
(3) (2R,3S)-3-Isopropylmalate => 4-Methyl-2-oxopentanoate. (2R,3S)-3-Isopropylmalate + NAD+ <=> (2S)-2-Isopropyl-3-oxosuccinate + NADH + H+ (R04426, EC 1.1.1.85). Catalysed by 3-isopropylmalate dehydrogenase: AOLE_17335. Then: 4-Methyl-2-oxopentanoate + CO2 <=> (2S)-2-Isopropyl-3-oxosuccinate (R01652). Non-enzymatic.

## Phenylalanine biosynthesis, chorismate => phenylpyruvate => phenylalanine (module M00024, complete in this genome)
(1) Chorismate <=> Prephenate (R01715, EC 5.4.99.5). Catalysed by chorismate mutase: AOLE_06745; chorismate mutase / prephenate dehydratase: AOLE_05650.
(2) Prephenate <=> Phenylpyruvate. Prephenate <=> Phenylpyruvate + H2O + CO2 (R01373, EC 4.2.1.51). Catalysed by chorismate mutase / prephenate dehydratase: AOLE_05650.
(3) Phenylpyruvate <=> L-Phenylalanine. L-Phenylalanine + 2-Oxoglutarate <=> Phenylpyruvate + L-Glutamate (R00694, EC 2.6.1.1, 2.6.1.57, 2.6.1.9). Catalysed by aspartate aminotransferase: AOLE_04615, AOLE_15980; histidinol-phosphate aminotransferase: AOLE_16310; aromatic-amino-acid transaminase: AOLE_19015.

## Tyrosine biosynthesis, chorismate => arogenate => tyrosine (module M00040, complete in this genome)
(1) Chorismate <=> Prephenate. Reaction R01715 (AOLE_06745, AOLE_05650), as in step 1 of module M00024.
(2) Prephenate <=> L-Arogenate. Oxaloacetate + L-Arogenate <=> L-Aspartate + Prephenate (R01731, EC 2.6.1.57). Catalysed by aromatic-amino-acid transaminase: AOLE_19015.
(3) L-Arogenate <=> L-Tyrosine. L-Arogenate + NAD+ <=> L-Tyrosine + CO2 + NADH + H+ (R00732, EC 1.3.1.43). Catalysed by cyclohexadieny/prephenate dehydrogenase / 3-phosphoshikimate 1-carboxyvinyltransferase: AOLE_05655.

## Cysteine biosynthesis, serine => cysteine (module M00021, complete in this genome)
(1) L-Serine <=> O-Acetyl-L-serine. L-Serine + Acetyl-CoA <=> O-Acetyl-L-serine + CoA (R00586, EC 2.3.1.30). Catalysed by serine O-acetyltransferase: AOLE_11370, AOLE_11645.
(2) O-Acetyl-L-serine + Hydrogen sulfide <=> L-Cysteine. O-Acetyl-L-serine + Hydrogen sulfide <=> L-Cysteine + Acetate (R00897, EC 2.5.1.47). Catalysed by cysteine synthase: AOLE_18470.

## Riboflavin biosynthesis, plants and bacteria, GTP => riboflavin/FMN/FAD (module M00125, partly present)
(1) GTP <=> 2,5-Diamino-6-(5-phospho-D-ribosylamino)pyrimidin-4(3H)-one. GTP + 4 H2O <=> Formate + 2,5-Diamino-6-(5-phospho-D-ribosylamino)pyrimidin-4(3H)-one + 2 Orthophosphate (R00425, EC 3.5.4.25). Catalysed by GTP cyclohydrolase II: ribA (AOLE_01950); 3,4-dihydroxy 2-butanone 4-phosphate synthase / GTP cyclohydrolase II: AOLE_00440.
(2) 2,5-Diamino-6-(5-phospho-D-ribosylamino)pyrimidin-4(3H)-one <=> 5-Amino-6-(5'-phosphoribosylamino)uracil. 2,5-Diamino-6-(5-phospho-D-ribosylamino)pyrimidin-4(3H)-one + H2O <=> 5-Amino-6-(5'-phosphoribosylamino)uracil + Ammonia (R03459, EC 3.5.4.26). Catalysed by diaminohydroxyphosphoribosylaminopyrimidine deaminase / 5-amino-6-(5-phosphoribosylamino)uracil reductase: AOLE_18290.
(3) 5-Amino-6-(5'-phosphoribosylamino)uracil <=> 5-Amino-6-(5'-phospho-D-ribitylamino)uracil. 5-Amino-6-(5'-phospho-D-ribitylamino)uracil + NADP+ <=> 5-Amino-6-(5'-phosphoribosylamino)uracil + NADPH + H+ (R03458, EC 1.1.1.193). Catalysed by diaminohydroxyphosphoribosylaminopyrimidine deaminase / 5-amino-6-(5-phosphoribosylamino)uracil reductase: AOLE_18290.
(4) 5-Amino-6-(5'-phospho-D-ribitylamino)uracil <=> 5-Amino-6-(1-D-ribitylamino)uracil. Reaction R07280. No gene is listed for this step.
(5) New starting compound: D-Ribulose 5-phosphate <=> L-3,4-Dihydroxybutan-2-one 4-phosphate. D-Ribulose 5-phosphate <=> L-3,4-Dihydroxybutan-2-one 4-phosphate + Formate (R07281, EC 4.1.99.12). Catalysed by 3,4-dihydroxy 2-butanone 4-phosphate synthase: AOLE_15550; 3,4-dihydroxy 2-butanone 4-phosphate synthase / GTP cyclohydrolase II: AOLE_00440.
(6) 5-Amino-6-(1-D-ribitylamino)uracil + L-3,4-Dihydroxybutan-2-one 4-phosphate <=> 6,7-Dimethyl-8-(D-ribityl)lumazine. 5-Amino-6-(1-D-ribitylamino)uracil + L-3,4-Dihydroxybutan-2-one 4-phosphate <=> 6,7-Dimethyl-8-(D-ribityl)lumazine + 2 H2O + Orthophosphate (R04457, EC 2.5.1.78). Catalysed by 6,7-dimethyl-8-ribityllumazine synthase: ribH (AOLE_00435).
(7) 6,7-Dimethyl-8-(D-ribityl)lumazine <=> Riboflavin. 2 6,7-Dimethyl-8-(D-ribityl)lumazine <=> Riboflavin + 5-Amino-6-(1-D-ribitylamino)uracil (R00066, EC 2.5.1.9). Catalysed by riboflavin synthase: AOLE_18280.
(8) Riboflavin <=> FMN. ATP + Riboflavin <=> ADP + FMN (R00549, EC 2.7.1.26). Catalysed by riboflavin kinase / FMN adenylyltransferase: AOLE_19295.
(9) FMN <=> FAD. ATP + FMN <=> Diphosphate + FAD (R00161, EC 2.7.7.2). Catalysed by riboflavin kinase / FMN adenylyltransferase: AOLE_19295.

## Ubiquinone biosynthesis, prokaryotes, chorismate (+ polyprenyl-PP) => ubiquinol (module M00117, partly present)
(1) Chorismate <=> 4-Hydroxybenzoate. 4-Hydroxybenzoate + Pyruvate <=> Chorismate (R01302, EC 4.1.3.40). Catalysed by chorismate lyase: AOLE_05280.
(2) 4-Hydroxybenzoate + all-trans-Polyprenyl diphosphate <=> 4-Hydroxy-3-polyprenylbenzoate. all-trans-Polyprenyl diphosphate + 4-Hydroxybenzoate <=> 4-Hydroxy-3-polyprenylbenzoate + Diphosphate (R05000, EC 2.5.1.39). Catalysed by 4-hydroxybenzoate polyprenyltransferase: ubiA (AOLE_05285).
(3) 4-Hydroxy-3-polyprenylbenzoate <=> 2-Polyprenylphenol. Reaction R04985. No gene is listed for this step.
(4) 2-Polyprenylphenol <=> 2-Polyprenyl-6-hydroxyphenol. 2-Polyprenylphenol + NADPH + H+ + Oxygen <=> 2-Polyprenyl-6-hydroxyphenol + NADP+ + H2O (R08768, EC 1.14.13.240). Catalysed by 2-polyprenylphenol 6-hydroxylase: AOLE_14135.
(5) 2-Polyprenyl-6-hydroxyphenol <=> 2-Polyprenyl-6-methoxyphenol. 2-Polyprenyl-6-hydroxyphenol + S-Adenosyl-L-methionine <=> 2-Polyprenyl-6-methoxyphenol + S-Adenosyl-L-homocysteine (R08769, EC 2.1.1.222). Catalysed by 2-polyprenyl-6-hydroxyphenyl methylase / 3-demethylubiquinone-9 3-methyltransferase: AOLE_19225.
(6) 2-Polyprenyl-6-methoxyphenol <=> 2-Methoxy-6-all-trans-polyprenyl-1,4-benzoquinol. 2-Polyprenyl-6-methoxyphenol + Oxygen <=> 2-Methoxy-6-all-trans-polyprenyl-1,4-benzoquinol + H2O (R12658, EC 1.14.13.-). Catalysed by 2-octaprenyl-6-methoxyphenol hydroxylase: AOLE_14140.
(7) 2-Methoxy-6-all-trans-polyprenyl-1,4-benzoquinol <=> 5-Methoxy-2-methyl-3-(all-trans-polyprenyl)benzene-1,4-diol. S-Adenosyl-L-methionine + 2-Methoxy-6-all-trans-polyprenyl-1,4-benzoquinol <=> S-Adenosyl-L-homocysteine + 5-Methoxy-2-methyl-3-(all-trans-polyprenyl)benzene-1,4-diol (R09737, EC 2.1.1.201). Catalysed by demethylmenaquinone methyltransferase / 2-methoxy-6-polyprenyl-1,4-benzoquinol methylase: AOLE_17670.
(8) 5-Methoxy-2-methyl-3-(all-trans-polyprenyl)benzene-1,4-diol <=> 3-Demethylubiquinol. 5-Methoxy-2-methyl-3-(all-trans-polyprenyl)benzene-1,4-diol + Reduced acceptor + Oxygen <=> 3-Demethylubiquinol + Acceptor + H2O (R12067, EC 1.14.99.60). Catalysed by 3-demethoxyubiquinol 3-hydroxylase: AOLE_06480.
(9) 3-Demethylubiquinol <=> Ubiquinol. S-Adenosyl-L-methionine + 3-Demethylubiquinol <=> S-Adenosyl-L-homocysteine + Ubiquinol (R12657, EC 2.1.1.64). Catalysed by 2-polyprenyl-6-hydroxyphenyl methylase / 3-demethylubiquinone-9 3-methyltransferase: AOLE_19225.

## C5 isoprenoid biosynthesis, non-mevalonate pathway (module M00096, partly present)
(1) D-Glyceraldehyde 3-phosphate + Pyruvate <=> 1-Deoxy-D-xylulose 5-phosphate. Pyruvate + D-Glyceraldehyde 3-phosphate <=> 1-Deoxy-D-xylulose 5-phosphate + CO2 (R05636, EC 2.2.1.7). Catalysed by 1-deoxy-D-xylulose-5-phosphate synthase: AOLE_01955.
(2) 1-Deoxy-D-xylulose 5-phosphate <=> 2-C-Methyl-D-erythritol 4-phosphate. 2-C-Methyl-D-erythritol 4-phosphate + NADP+ <=> 1-Deoxy-D-xylulose 5-phosphate + NADPH + H+ (R05688, EC 1.1.1.267). Catalysed by 1-deoxy-D-xylulose-5-phosphate reductoisomerase: AOLE_07330.
(3) 2-C-Methyl-D-erythritol 4-phosphate <=> 4-(Cytidine 5'-diphospho)-2-C-methyl-D-erythritol. 2-C-Methyl-D-erythritol 4-phosphate + CTP <=> 4-(Cytidine 5'-diphospho)-2-C-methyl-D-erythritol + Diphosphate (R05633, EC 2.7.7.60). Catalysed by 2-C-methyl-D-erythritol 4-phosphate cytidylyltransferase: ispD (AOLE_08385).
(4) 4-(Cytidine 5'-diphospho)-2-C-methyl-D-erythritol <=> 2-Phospho-4-(cytidine 5'-diphospho)-2-C-methyl-D-erythritol. 4-(Cytidine 5'-diphospho)-2-C-methyl-D-erythritol + ATP <=> 2-Phospho-4-(cytidine 5'-diphospho)-2-C-methyl-D-erythritol + ADP (R05634, EC 2.7.1.148). Catalysed by 4-diphosphocytidyl-2-C-methyl-D-erythritol kinase: ipk (AOLE_15515).
(5) 2-Phospho-4-(cytidine 5'-diphospho)-2-C-methyl-D-erythritol <=> 2-C-Methyl-D-erythritol 2,4-cyclodiphosphate. 2-Phospho-4-(cytidine 5'-diphospho)-2-C-methyl-D-erythritol <=> 2-C-Methyl-D-erythritol 2,4-cyclodiphosphate + CMP (R05637, EC 4.6.1.12). Catalysed by 2-C-methyl-D-erythritol 2,4-cyclodiphosphate synthase: ispF (AOLE_07270).
(6) 2-C-Methyl-D-erythritol 2,4-cyclodiphosphate <=> 1-Hydroxy-2-methyl-2-butenyl 4-diphosphate. 2-C-Methyl-D-erythritol 2,4-cyclodiphosphate + 2 Reduced ferredoxin <=> 1-Hydroxy-2-methyl-2-butenyl 4-diphosphate + H2O + 2 Oxidized ferredoxin (R08689, EC 1.17.7.1). Catalysed by (E)-4-hydroxy-3-methylbut-2-enyl-diphosphate synthase: ispG (AOLE_16915). Alternatively: 1-Hydroxy-2-methyl-2-butenyl 4-diphosphate + H2O + Oxidized flavodoxin <=> 2-C-Methyl-D-erythritol 2,4-cyclodiphosphate + Reduced flavodoxin (R10859, EC 1.17.7.3). Catalysed by (E)-4-hydroxy-3-methylbut-2-enyl-diphosphate synthase: ispG.
(7) 1-Hydroxy-2-methyl-2-butenyl 4-diphosphate <=> Isopentenyl diphosphate. 1-Hydroxy-2-methyl-2-butenyl 4-diphosphate + 2 Reduced ferredoxin + 2 H+ <=> Isopentenyl diphosphate + 2 Oxidized ferredoxin + H2O (R05884, EC 1.17.7.4). Catalysed by 4-hydroxy-3-methylbut-2-en-1-yl diphosphate reductase: ispH (AOLE_01595).
(8) Isopentenyl diphosphate <=> Dimethylallyl diphosphate. Reaction R01123. No gene is listed for this step.

## Lysine biosynthesis, DAP aminotransferase pathway, aspartate => lysine (module M00527, partly present)
(1) L-Aspartate <=> 4-Phospho-L-aspartate. Reaction R00480 (AOLE_13565), as in step 1 of module M00018.
